Histidine metabolism in Homo sapiens
Subsystem of blankName (QuantitativeBiology/ai-hackathon-humangem), a genome-scale metabolic model of Homo sapiens. It holds 20 reactions and 56 genes.

- acetylcarnosine + CoA + H+ <=> acetyl-CoA + carnosine in the cytosol. MAR04426 (EC 2.3.1.88), encoded by NAA10 or NAA60 or NAA30 or NAA11 or NAA15 or NAA20. PMID 9916263, 11390029, 1127438.
- acetyl-CoA + S-[2-carboxy-1-(1H-imidazol-4-yl)ethyl]-L-cysteine => CoA + H+ + N-acetyl-S-[2-carboxy-1-(1H-imidazol-4-yl)ethyl]-L-cysteine in the cytosol. MAR05338 (EC 2.3.1.199), encoded by ELOVL5 or ELOVL1 or ELOVL4 or ELOVL3 or ELOVL7 or ELOVL6 or ELOVL2. PMID 8898873, 11669511.
- H2O + N-acetyl-S-[2-carboxy-1-(1H-imidazol-4-yl)ethyl]-L-cysteine <=> acetate + S-[2-carboxy-1-(1H-imidazol-4-yl)ethyl]-L-cysteine in the cytosol. MAR05339 (EC 3.5.1.-), encoded by SIRT2 or SIRT6 or ACER3 or SIRT1 or SIRT5 or OARD1 or ACY3 or MACROD1 or NAAA or SIRT3 or NTAQ1 or NTAN1 or MACROD2 or SIRT7. PMID 11669511, 8898873.
- 2 H2O + S-[2-carboxy-1-(1H-imidazol-4-yl)ethyl]glutathione <=> glutamate + glycine + S-[2-carboxy-1-(1H-imidazol-4-yl)ethyl]-L-cysteine in the cytosol. MAR05336 (EC 3.5.1.-), encoded by SIRT2 or SIRT6 or ACER3 or SIRT1 or SIRT5 or OARD1 or ACY3 or MACROD1 or NAAA or SIRT3 or NTAQ1 or NTAN1 or MACROD2 or SIRT7.
- 5-formiminotetrahydrofolate + glutamate <=> H+ + N-formimino-L-glutamate + THF in the cytosol. 5-Formiminotetrahydrofolate:L-glutamate N-formiminotransferase (EC 2.1.2.5), encoded by FTCD. PMID 10773664, 13672973, 14697341, 15272307, 7050870, 9677387.
- H2O + S-[2-carboxy-1-(1H-imidazol-4-yl)ethyl]-L-cysteine => NH4+ + S-[2-carboxy-1-(1H-imidazol-4-yl)ethyl]-3-thiolactate in the cytosol. MAR05340 (EC 3.5.1.-), encoded by SIRT2 or SIRT6 or ACER3 or SIRT1 or SIRT5 or OARD1 or ACY3 or MACROD1 or NAAA or SIRT3 or NTAQ1 or NTAN1 or MACROD2 or SIRT7. PMID 11669511.
- H2O + imidazole-4-acetaldehyde + NAD+ => 2 H+ + imidazole-4-acetate + NADH in the mitochondria. Imidazole acetaldehyde:NAD+ oxidoreductase (EC 1.2.1.4, 1.2.1.5), encoded by ALDH2 or ALDH1B1 or ALDH7A1.
- 4-aminobutyrate + ATP + histidine => AMP + H+ + homocarnosine + PPi in the cytosol. Formation of homocarnosine (EC 6.3.2.11), encoded by CARNS1. PMID 448355, 487087.
- H2O + homocarnosine => 4-aminobutyrate + histidine in the cytosol. Hydrolysis of homocarnosine (EC 3.4.13.18, 3.4.13.20), encoded by CNDP2 or CNDP1. PMID 2334521, 4026801.
- H+ + histidine => CO2 + histamine in the cytosol. L-histidine carboxy-lyase (histamine-forming) (EC 4.1.1.22, 4.1.1.28), encoded by DDC or HDC. PMID 11513473, 6778871.
- histamine + SAM => H+ + N-methylhistamine + SAH in the cytosol. S-Adenosyl-L-methionine:histamine N-tele-methyltransferase (EC 2.1.1.8), encoded by HNMT.
- H2O + N-methylhistamine + O2 => H+ + H2O2 + methylimidazole-acetaldehyde + NH3 in the cytosol. N-methylhistamine:oxygen oxidoreductase (deaminating) (EC 1.4.3.4), encoded by AOC1 or MAOB or AOC3 or AOC2 or MAOA.
- H2O + methylimidazole-acetaldehyde + NAD+ => 2 H+ + methylimidazoleacetic acid + NADH in the cytosol. 3-Methylimidazole acetaldehyde:NAD+ oxidoreductase (EC 1.2.1.5), encoded by ALDH3B1 or ALDH3A1 or ALDH3B2 or ALDH1A3.
- H2O + histamine + O2 => H+ + H2O2 + imidazole-4-acetaldehyde + NH3 in the cytosol. 1H-Imidazole-4-ethanamine:oxygen oxidoreductase (deaminating) (copper-containing) (EC 1.4.3.6, 1.4.3.21, 1.4.3.22), encoded by AOC1 or AOC3 or AOC2.
- H2O + imidazole-4-acetaldehyde + NAD+ => 2 H+ + imidazole-4-acetate + NADH in the cytosol. Imidazole acetaldehyde:NAD+ oxidoreductase (EC 1.2.1.3), encoded by ALDH3A2 or ALDH2 or ALDH1B1 or ALDH9A1 or ALDH7A1.
- histidine => H+ + NH3 + urocanate in the cytosol. L-histidine ammonia-lyase (urocanate-forming) (EC 4.3.1.3), encoded by HAL. PMID 9432011.
- H2O + urocanate => 4-imidazolone-5-propanoate in the cytosol. 4,5-Dihydro-4-oxo-5-imidazolepropanoate hydro-lyase (EC 4.2.1.49), encoded by UROC1. PMID 14702039.
- 4-imidazolone-5-propanoate + H2O => H+ + N-formimino-L-glutamate in the cytosol. 4-imidazolone-5-propanoate amidohydrolase (EC 3.5.2.7), encoded by AMDHD1. PMID 13739526, 13914653.
- GSH + urocanate <=> S-[2-carboxy-1-(1H-imidazol-4-yl)ethyl]glutathione in the cytosol. MAR05337 (EC 2.5.1.-), encoded by COX10 or ARID4B or DHDDS or UBIAD1 or TYW2. PMID 11669511.
- histidine + SAM <=> H+ + SAH + 3-Methylhistidine in the cytosol. Formation of Methyl-Histidine (EC 2.1.1.-), no gene assigned. PMID 21962087.